Path2Models BMID000000140602: Glycine, serine and threonine metabolism
Organism: Burkholderia gladioli (strain BSR3)
47 reactions and 110 genes.
The model assigns no subsystems; reactions are grouped by the KEGG pathway of their KEGG reaction, so a group may be only a fragment of its pathway. Arrows are two-way because the pipeline did not curate directions.

reaction | equation | compartment | EC | gene rule | PMID
MNXR30981_i: L-2,4-diaminobutyrate:2-oxoglutarate 4-aminotransferase | 2-oxoglutarate + L-2,4-diazaniumylbutyrate ⇌ L-aspartate 4-semialdehyde + L-glutamate | intracellular | 2.6.1.-, 2.6.1.76 | bgla_1g14730 or bgla_2g20660 or MetaCyc_GHSQ_1504_MONOMER | -
MNXR832_i: L-Aspartate-4-semialdehyde:NADP+ oxidoreductase (phosphorylating) | H(+) + 4-phosphonato-L-aspartic acid(2-) + NADPH ⇌ L-aspartate 4-semialdehyde + NADP(+) + phosphate | intracellular | 1.2.1.11 | bgla_2g18170 or MetaCyc_GHSQ_5789_MONOMER | -
MNXR3044_i: L-Homoserine:NAD+ oxidoreductase | H(+) + NADH(2-) + L-aspartate 4-semialdehyde ⇌ L-homoserine zwitterion + NAD(+) | intracellular | 1.1.1.3 | bgla_1g23230 or bgla_2g04250 | -
MNXR3047_i: ATP:L-homoserine O-phosphotransferase | H(+) + O-phosphonato-L-homoserine(2-) + ADP ⇌ ATP + L-homoserine zwitterion | intracellular | 2.7.1.39 | bgla_2g21430 or MetaCyc_GHSQ_6118_MONOMER or MetaCyc_GHSQ_6685_MONOMER | -
MNXR3045_i: L-homoserine:NADP+ oxidoreductase | H(+) + L-aspartate 4-semialdehyde + NADPH ⇌ L-homoserine zwitterion + NADP(+) | intracellular | 1.1.1.3 | bgla_1g23230 or bgla_2g04250 or MetaCyc_GHSQ_4391_MONOMER or MetaCyc_GHSQ_2362_MONOMER | -
MNXR947_i: p-Cumic alcohol:NADP+ oxidoreductase | H2O + betaine aldehyde + NADP(+) ⇌ 2 H(+) + betaine + NADPH | intracellular | 1.2.1.8 | bgla_2g07160 or bgla_2g18520 | -
MNXR946_i: p-cumic alcohol:NAD+ oxidoreductase | H2O + betaine aldehyde + NAD(+) ⇌ 2 H(+) + NADH(2-) + betaine | intracellular | 1.2.1.3, 1.2.1.8 | bgla_2g07160 or bgla_2g18520 or MetaCyc_GHSQ_4691_MONOMER or MetaCyc_GHSQ_4796_MONOMER or MetaCyc_GHSQ_5824_MONOMER or MetaCyc_GHSQ_6525_MONOMER or MetaCyc_GHSQ_1548_MONOMER | -
MNXR949_i: Trimethylaminoacetate:L-homosysteine S-methyltransferase | homocysteine zwitterion + betaine ⇌ N,N-dimethylglycine zwitterion + L-methionine zwitterion | intracellular | 2.1.1.5 | bgla_1g21960 or bgla_1g36080 or bgla_1g36090 or bgla_2g16160 | -
MNXR4184_i: 3-Phospho-D-glycerate:NAD+ 2-oxidoreductase | H(+) + NADH(2-) + 3-phospho-hydroxypyruvate ⇌ 3-phospho-D-glycerate + NAD(+) | intracellular | 1.1.1.95 | bgla_1g38400 or bgla_2g19120 or bgla_2g26690 or MetaCyc_GHSQ_5884_MONOMER | -
MNXR4195_i: 2-Phospho-D-glycerate 2,3-phosphomutase | 3-phospho-D-glycerate ⇌ 2-phospho-D-glycerate | intracellular | 5.4.2.1, 5.4.2.4 | bgla_1g06130 or bgla_1g29060 or bgla_1g35480 or MetaCyc_GHSQ_6179_MONOMER or MetaCyc_GHSQ_6693_MONOMER or MetaCyc_GHSQ_2965_MONOMER or MetaCyc_GHSQ_3623_MONOMER | -
MNXR2757_i: ATP:(R)-glycerate 2-phosphotransferase | H(+) + 2-phospho-D-glycerate + ADP ⇌ D-glycerate + ATP | intracellular | 2.7.1.165, 2.7.1.31 | MetaCyc_GHSQ_2436_MONOMER | -
MNXR2756_i: ATP:(R)-glycerate 3-phosphotransferase | H(+) + 3-phospho-D-glycerate + ADP ⇌ D-glycerate + ATP | intracellular | 2.7.1.31 | bgla_1g23950 or MetaCyc_GHSQ_2436_MONOMER | -
MNXR2769_i: D-Glycerate:NAD+ 2-oxidoreductase | H(+) + NADH(2-) + 3-hydroxypyruvate ⇌ D-glycerate + NAD(+) | intracellular | 1.1.1.26, 1.1.1.29, 1.1.1.79, 1.1.1.81 | bgla_1g02940 or bgla_1g36480 or bgla_2g08130 or bgla_2g20790 | -
MNXR3016_i: D-Glycerate:NADP+ 2-oxidoreductase | H(+) + 3-hydroxypyruvate + NADPH ⇌ D-glycerate + NADP(+) | intracellular | 1.1.1.79, 1.1.1.81, 1.1.1.92 | bgla_1g02940 or bgla_1g36480 or bgla_2g08130 or bgla_2g20790 | -
MNXR18214_i: R08558 | H(+) + betaine aldehyde + NADPH ⇌ NADP(+) + choline | intracellular | 1.1.1.-, 1.1.1.1 | bgla_1g00680 or bgla_2g05390 or bgla_2g07150 | -
MNXR6804_i: choline,reduced-ferredoxin:oxygen oxidoreductase | 2 H(+) + 2 reduced ferredoxin + dioxygen + choline ⇌ 2 oxidized ferredoxin + 2 H2O + betaine aldehyde | intracellular | 1.14.15.7 | bgla_2g21330 | -
MNXR56289_i: choline:acceptor 1-oxidoreductase | choline + an oxidized electron acceptor ⇌ AH2 + betaine aldehyde | intracellular | 1.1.99.1 | bgla_1g00680 or bgla_2g05390 or bgla_2g07150 or MetaCyc_GHSQ_4690_MONOMER | -
MNXR1151_i: R08557 | H(+) + NADH(2-) + betaine aldehyde ⇌ NAD(+) + choline | intracellular | 1.1.1.-, 1.1.1.1, 1.1.99.1 | bgla_1g00680 or bgla_2g05390 or bgla_2g07150 or MetaCyc_GHSQ_4690_MONOMER | -
MNXR5057_i: L-threonine:NAD+ oxidoreductase | 2 H(+) + NADH(2-) + L-2-amino-3-oxobutanoate ⇌ L-threonine zwitterion + NAD(+) | intracellular | 1.1.1.103 | bgla_2g00090 or MetaCyc_GHSQ_3973_MONOMER or MetaCyc_GHSQ_4728_MONOMER or MetaCyc_GHSQ_2175_MONOMER | -
MNXR2572_i: dihydrolipoylprotein:NAD+ oxidoreductase | H(+) + NADH(2-) + lipoylprotein ⇌ dihydrolipoylprotein + NAD(+) | intracellular | 1.8.1.4 | bgla_1g18080 or bgla_1g28040 or bgla_2g03070 | -
MNXR55550_i: S-aminomethyldihydrolipoylprotein:(6S)-tetrahydrofolate aminomethyltransferase (ammonia-forming) | NH4(+) + dihydrolipoylprotein + (6R)-5,10-methylenetetrahydrofolate ⇌ (6S)-5,6,7,8-tetrahydrofolate + S(8)-aminomethyldihydrolipoylprotein | intracellular | 2.1.2.10 | bgla_1g01200 or bgla_1g07320 | -
MNXR55549_i: glycine:lipoylprotein oxidoreductase (decarboxylating and acceptor-aminomethylating) | CO(2) + S(8)-aminomethyldihydrolipoylprotein ⇌ glycine + lipoylprotein | intracellular | 1.4.4.2 | bgla_1g01180 | -
MNXR5056_i: L-Allothreonine acetaldehyde-lyase | glycine + acetaldehyde ⇌ L-allothreonine zwitterion | intracellular | 4.1.2.48, 4.1.2.49, 4.1.2.5 | bgla_1g16470 or bgla_1g36910 or bgla_2g12120 or bgla_2g18230 or bgla_2g28410 or MetaCyc_GHSQ_1678_MONOMER | -
MNXR2742_i: L-Arginine:glycine amidinotransferase | L-ornithinium(1+) + guanidinoacetic acid zwitterion ⇌ glycine + L-argininium(1+) | intracellular | 2.1.4.1 | bgla_1g14680 | -
MNXR4772_i: sarcosine:oxygen oxidoreductase (demethylating) | H2O + sarcosine + dioxygen ⇌ hydrogen peroxide + glycine + formaldehyde | intracellular | 1.5.3.1 | bgla_2g06650 or bgla_2g06660 or bgla_2g06670 or bgla_2g06680 or bgla_2g15870 or MetaCyc_GHSQ_4640_MONOMER or MetaCyc_GHSQ_4642_MONOMER or MetaCyc_GHSQ_4643_MONOMER | -
MNXR59169_i: sarcosine:electron-transfer flavoprotein oxidoreductase (demethylating) | H2O + Electron-transferring flavoprotein + sarcosine ⇌ a reduced electron-transfer flavoprotein + glycine + formaldehyde | intracellular | 1.5.8.3 | bgla_2g06650 or bgla_2g06660 or bgla_2g06670 or bgla_2g06680 or bgla_2g15870 | -
MNXR2619_i: 5,10-Methylenetetrahydrofolate:glycine hydroxymethyltransferase | (6R)-5,10-methylenetetrahydrofolate + H2O + glycine ⇌ L-serine + (6S)-5,6,7,8-tetrahydrofolate | intracellular | 2.1.2.1 | bgla_1g07320 or bgla_1g01200 or MetaCyc_GHSQ_4451_MONOMER or MetaCyc_GHSQ_5182_MONOMER or MetaCyc_GHSQ_6816_MONOMER or MetaCyc_GHSQ_750_MONOMER | -
MNXR4486_i: O-phospho-L-serine phosphohydrolase | H2O + O-phospho-L-serine ⇌ L-serine + phosphate | intracellular | 3.1.3.2, 3.1.3.26, 3.1.3.3, 3.1.3.8 | bgla_1g22580 or MetaCyc_GHSQ_2297_MONOMER or MetaCyc_GHSQ_2720_MONOMER | -
MNXR4812_i: L-serine ammonia-lyase | NH4(+) + pyruvate ⇌ L-serine | intracellular | 4.2.1.13, 4.3.1.15, 4.3.1.17, 4.3.1.19 | bgla_1g01160 or bgla_2g06640 or bgla_1g24170 or bgla_1g34460 or bgla_2g07010 or bgla_2g24970 or MetaCyc_GHSQ_4639_MONOMER or MetaCyc_GHSQ_116_MONOMER | -
MNXR58187_i: CDP-diacylglycerol:L-serine 3-phosphatidyltransferase | H(+) + CMP + 3-sn-phosphatidyl-L-serine ⇌ a CDP-diacylglycerol + L-serine | intracellular | 2.7.8.8 | bgla_1g29400 or MetaCyc_GHSQ_3001_MONOMER | -
MNXR5139_i: L-serine hydro-lyase [adding 1-C-(indol-3-yl)glycerol 3-phosphate; L-tryptophan and glyceraldehyde-3-phosphate-forming] | H2O + D-glyceraldehyde 3-phosphate + L-tryptophan zwitterion ⇌ L-serine + (1S,2R)-1-C-(indol-3-yl)glycerol 3-phosphate(2-) | intracellular | 4.2.1.20 | bgla_2g18110 or bgla_2g18130 | -
MNXR5465_i: L-Serine:glyoxylate aminotransferase | L-serine + glyoxylate ⇌ glycine + 3-hydroxypyruvate | intracellular | 2.6.1.45 | bgla_1g07320 | -
MNXR5055_i: L-threonine acetaldehyde-lyase (glycine-forming) | glycine + acetaldehyde ⇌ L-threonine zwitterion | intracellular | 4.1.2.48, 4.1.2.5 | bgla_1g16470 or bgla_1g36910 or bgla_2g12120 or bgla_2g18230 or bgla_2g28410 or MetaCyc_GHSQ_5182_MONOMER or MetaCyc_GHSQ_6816_MONOMER | -
MNXR5058_i: L-threonine ammonia-lyase (2-oxobutanoate-forming) | NH4(+) + 2-oxobutanoate ⇌ L-threonine zwitterion | intracellular | 4.3.1.19 | bgla_1g24170 or bgla_1g34460 or bgla_2g07010 or bgla_2g24970 or MetaCyc_GHSQ_4957_MONOMER or MetaCyc_GHSQ_3520_MONOMER | -
MNXR5064_i: O-phospho-L-homoserine phosphate-lyase (adding water;L-threonine-forming) | O-phosphonato-L-homoserine(2-) + H2O ⇌ L-threonine zwitterion + phosphate | intracellular | 4.2.3.1, 4.2.99.2 | bgla_1g23220 or MetaCyc_GHSQ_2361_MONOMER | -
MNXR2743_i: Acetyl-CoA:glycine C-acetyltransferase | H(+) + CoA + L-2-amino-3-oxobutanoate ⇌ acetyl-CoA(4-) + glycine | intracellular | 2.3.1.29, 2.3.1.37 | bgla_2g00080 or MetaCyc_GHSQ_3972_MONOMER or MetaCyc_GHSQ_727_MONOMER | -
MNXR2774_i: glycine:oxygen oxidoreductase (deaminating) | H2O + glycine + dioxygen ⇌ NH4(+) + hydrogen peroxide + glyoxylate | intracellular | 1.4.3.19, 1.4.3.3 | MetaCyc_GHSQ_5821_MONOMER | -
MNXR4811_i: D-serine ammonia-lyase | NH4(+) + pyruvate ⇌ D-serine zwitterion | intracellular | 4.3.1.18 | bgla_1g34510 | -
MNXR1358_i: L-cystathionine cysteine-lyase (deaminating; 2-oxobutanoate-forming) | H2O + L-cystathionine dizwitterion ⇌ NH4(+) + 2-oxobutanoate + L-cysteine zwitterion | intracellular | 4.4.1.1 | MetaCyc_GHSQ_993_MONOMER | -
MNXR314_i: aminoacetone:oxygen oxidoreductase(deaminating) | NH4(+) + hydrogen peroxide + methylglyoxal ⇌ ammonioacetone + H2O + dioxygen | intracellular | 1.4.3.21, 1.4.3.4 | - | -
MNXR17793_i: R08050 | 2-oxoglutarate + ectoine zwitterion + dioxygen ⇌ 5-hydroxyectoine + CO(2) + succinate(2-) | intracellular | 1.14.11.- | bgla_1p0850 | -
MNXR4896_i: L-Serine:pyruvate aminotransferase | pyruvate + L-serine ⇌ L-alanine zwitterion + 3-hydroxypyruvate | intracellular | 2.6.1.51 | MetaCyc_GHSQ_769_MONOMER | -
MNXR1363_i: L-serine hydro-lyase (adding homocysteine; L-cystathionine-forming) | H2O + L-cystathionine dizwitterion ⇌ homocysteine zwitterion + L-serine | intracellular | 4.2.1.22 | MetaCyc_GHSQ_7510_MONOMER or MetaCyc_GHSQ_993_MONOMER or MetaCyc_GHSQ_1676_MONOMER | -
MNXR19020_i: L-Aspartate-4-semialdehyde:NAD+ oxidoreductase | H2O + L-aspartate 4-semialdehyde + NAD(+) ⇌ H(+) + H(+) + NADH(2-) + L-aspartate(1-) | intracellular | 1.2.1.- | bgla_2g20670 | -
MNXR861_i: ATP:L-aspartate 4-phosphotransferase | ATP + L-aspartate(1-) ⇌ 4-phosphonato-L-aspartic acid(2-) + ADP | intracellular | 2.7.2.4 | bgla_1g26470 or MetaCyc_GHSQ_2698_MONOMER | -
MNXR32268_i: 3-Phosphoserine:2-oxoglutarate aminotransferase | 2-oxoglutarate + O-phospho-L-serine ⇌ 3-phospho-hydroxypyruvate + L-glutamate | intracellular | 2.6.1.52 | bgla_1g09590 or bgla_1p0770 or MetaCyc_GHSQ_7418_MONOMER or MetaCyc_GHSQ_980_MONOMER | -
MNXR7024_i: Creatine amidinohydrolase | H2O + creatine zwitterion ⇌ urea + sarcosine | intracellular | 3.5.3.3 | - | -

Genes: bgla_1g06130, bgla_1g29060, bgla_1g35480, MetaCyc_GHSQ_6179_MONOMER, MetaCyc_GHSQ_6693_MONOMER, MetaCyc_GHSQ_2965_MONOMER, MetaCyc_GHSQ_3623_MONOMER, bgla_1p0850, bgla_2g21330, bgla_1g14730, bgla_2g20660, MetaCyc_GHSQ_1504_MONOMER, bgla_1g00680, bgla_2g05390, bgla_2g07150, MetaCyc_GHSQ_4690_MONOMER, bgla_2g07160, bgla_2g18520, MetaCyc_GHSQ_4691_MONOMER, MetaCyc_GHSQ_4796_MONOMER, MetaCyc_GHSQ_5824_MONOMER, MetaCyc_GHSQ_6525_MONOMER, MetaCyc_GHSQ_1548_MONOMER, bgla_1g23950, MetaCyc_GHSQ_2436_MONOMER, bgla_1g38400, bgla_2g19120, bgla_2g26690, MetaCyc_GHSQ_5884_MONOMER, bgla_1g16470, bgla_1g36910, bgla_2g12120, bgla_2g18230, bgla_2g28410, MetaCyc_GHSQ_1678_MONOMER, bgla_1g14680, bgla_1g26470, MetaCyc_GHSQ_2698_MONOMER, bgla_1g09590, bgla_1p0770, MetaCyc_GHSQ_7418_MONOMER, MetaCyc_GHSQ_980_MONOMER, bgla_2g06650, bgla_2g06660, bgla_2g06670, bgla_2g06680, bgla_2g15870, MetaCyc_GHSQ_4640_MONOMER, MetaCyc_GHSQ_4642_MONOMER, MetaCyc_GHSQ_4643_MONOMER, bgla_1g22580, MetaCyc_GHSQ_2297_MONOMER, MetaCyc_GHSQ_2720_MONOMER, bgla_1g07320, bgla_1g01200, MetaCyc_GHSQ_4451_MONOMER, MetaCyc_GHSQ_5182_MONOMER, MetaCyc_GHSQ_6816_MONOMER, MetaCyc_GHSQ_750_MONOMER, bgla_1g24170, bgla_1g34460, bgla_2g07010, bgla_2g24970, MetaCyc_GHSQ_4957_MONOMER, MetaCyc_GHSQ_3520_MONOMER, bgla_1g23220, MetaCyc_GHSQ_2361_MONOMER, bgla_2g00090, MetaCyc_GHSQ_3973_MONOMER, MetaCyc_GHSQ_4728_MONOMER, MetaCyc_GHSQ_2175_MONOMER, bgla_2g00080, MetaCyc_GHSQ_3972_MONOMER, MetaCyc_GHSQ_727_MONOMER, bgla_2g18170, MetaCyc_GHSQ_5789_MONOMER, bgla_1g01160, bgla_2g06640, MetaCyc_GHSQ_4639_MONOMER, MetaCyc_GHSQ_116_MONOMER, bgla_2g21430, MetaCyc_GHSQ_6118_MONOMER, MetaCyc_GHSQ_6685_MONOMER, bgla_1g01180, bgla_1g23230, bgla_2g04250, MetaCyc_GHSQ_4391_MONOMER, MetaCyc_GHSQ_2362_MONOMER, bgla_1g34510, bgla_1g02940, bgla_1g36480, bgla_2g08130, bgla_2g20790, bgla_1g18080, bgla_1g28040, bgla_2g03070, bgla_1g29400, MetaCyc_GHSQ_3001_MONOMER, bgla_2g18110, bgla_2g18130, bgla_2g20670, bgla_1g21960, bgla_1g36080, bgla_1g36090, bgla_2g16160, MetaCyc_GHSQ_993_MONOMER, MetaCyc_GHSQ_5821_MONOMER, MetaCyc_GHSQ_769_MONOMER, MetaCyc_GHSQ_7510_MONOMER, MetaCyc_GHSQ_1676_MONOMER